Clostridium_innocuum_HFG2 (aitorres2/Analysis-of-Metabolic-Interactions-in-a-Synthetic-Consortium-Including-Butyrogenic-Gut-Microbes): pyruvate fermentation to (R)-acetoin II
Organism: [Clostridium] innocuum
7 reactions and 2 genes.

- H+ + 2 Pyruvate → CO2 + ALCTT in the cytosol. pyruvate:pyruvate acetaldehydetransferase (decarboxylating) (EC 2.2.1.6, 4.1.3.18), encoded by contig_36_21759_20104 or contig_43_142343_140631.
- ALCTT + TPP ⇌ Pyruvate + 2-Hydroxyethyl-ThPP in the cytosol. 2-Acetolactate pyruvate-lyase (carboxylating) (EC 2.2.1.6, 4.1.3.18), encoded by contig_36_21759_20104 or contig_43_142343_140631.
- H+ + Pyruvate + TPP → CO2 + 2-Hydroxyethyl-ThPP in the cytosol. pyruvate:thiamin diphosphate acetaldehydetransferase (decarboxylating) (EC 2.2.1.6, 4.1.3.18), encoded by contig_36_21759_20104 or contig_43_142343_140631.
- 2-Hydroxyethyl-ThPP + 2-Oxobutyrate ⇌ TPP + 2-Aceto-2-hydroxybutanoate in the cytosol. (S)-2-Aceto-2-hydroxybutanoate pyruvate-lyase (carboxylating) (EC 2.2.1.6, 4.1.3.18), encoded by contig_36_21759_20104 or contig_43_142343_140631.
- TPP + (2S)-2-hydroxy-2-methyl-3-oxobutanoate ⇌ Pyruvate + 2-Hydroxyethyl-ThPP in the cytosol. (S)-2-Acetolactate pyruvate-lyase (carboxylating) (EC 2.2.1.6, 4.1.3.18), encoded by contig_36_21759_20104 or contig_43_142343_140631.
- H+ + Pyruvate + 2-Oxobutyrate → CO2 + 2-Aceto-2-hydroxybutanoate in the cytosol. pyruvate:2-oxobutanoate acetaldehydetransferase (decarboxylating) (EC 2.2.1.6, 4.1.3.18), encoded by contig_36_21759_20104 or contig_43_142343_140631.
- H+ + 2 Pyruvate → CO2 + (2S)-2-hydroxy-2-methyl-3-oxobutanoate in the cytosol. pyruvate:pyruvate acetaldehydetransferase (decarboxylating) (EC 2.2.1.6, 4.1.3.18), encoded by contig_36_21759_20104 or contig_43_142343_140631.

Genes: contig_36_21759_20104, contig_43_142343_140631